203.100 (emmamglass/ProbioticsAndWomensHealth): genome-scale metabolic model of Campylobacter rectus
File 203.100.sbml in the GitHub repository emmamglass/ProbioticsAndWomensHealth.

The model has 882 reactions, 972 metabolites and 613 genes. Metabolites by compartment: cytosol 923, extracellular 49.
The model file names no subsystems; reactions are grouped by the subsystem or pathway that their identifiers have in BiGG, VMH, KEGG or MetaCyc, so a group may be only a fragment of its pathway.

Subsystems (reactions, genes):
- Reactions with no subsystem: 100, 95
- Purine metabolism: 59, 54
- Exchange and demand reactions: 50, 0
- Fatty acid biosynthesis: 42, 20
- Transport: 42, 0
- Pyrimidine metabolism: 36, 34
- Arginine and proline metabolism: 22, 18
- Cysteine and methionine metabolism: 20, 16
- Lipopolysaccharide biosynthesis: 19, 21
- Phenylalanine, tyrosine and tryptophan biosynthesis: 18, 20
- Ubiquinone and other terpenoid-quinone biosynthesis: 18, 20
- Valine, leucine and isoleucine biosynthesis: 17, 10
- Amino sugar and nucleotide sugar metabolism: 17, 18
- Glycolysis / Gluconeogenesis: 16, 22
- Glycine, serine and threonine metabolism: 16, 19
- Terpenoid backbone biosynthesis: 15, 9
- Folate biosynthesis: 15, 12
- Alanine, aspartate and glutamate metabolism: 14, 21
- Porphyrin and chlorophyll metabolism: 14, 20
- Glycerophospholipid metabolism: 14, 14
- Pantothenate and CoA biosynthesis: 13, 12
- Valine, leucine and isoleucine degradation: 13, 4
- Phenylalanine metabolism: 12, 13
- Lysine biosynthesis: 12, 10
- Histidine metabolism: 12, 12
- Nicotinate and nicotinamide metabolism: 11, 12
- Pentose phosphate pathway: 10, 12
- Citrate cycle (TCA cycle): 9, 17
- Fructose and mannose metabolism: 9, 10
- Riboflavin metabolism: 8, 7
- Thiamine metabolism: 8, 11
- Selenocompound metabolism: 8, 18
- Peptidoglycan biosynthesis: 8, 6
- Fatty acid elongation: 7, 2
- Propanoate metabolism: 6, 7
- Nitrogen metabolism: 6, 12
- Glyoxylate and dicarboxylate metabolism: 6, 17
- Glycerolipid metabolism: 6, 7
- Glucosinolate biosynthesis: 6, 1
- Glutathione metabolism: 5, 5
- Pyruvate metabolism: 5, 9
- One carbon pool by folate: 5, 6
- Chlorocyclohexane and chlorobenzene degradation: 5, 3
- Tryptophan metabolism: 5, 5
- beta-Alanine metabolism: 5, 6
- Sulfur metabolism: 4, 15
- Limonene and pinene degradation: 4, 3
- D-Glutamine and D-glutamate metabolism: 4, 4
- Vitamin B6 metabolism: 4, 4
- D-Alanine metabolism: 4, 5
- Aminobenzoate degradation: 4, 4
- Fatty Acid Degradation: 3, 4
- Chloroalkane and chloroalkene degradation: 3, 2
- Biotin metabolism: 3, 2
- Methane metabolism: 3, 3
- Nitrotoluene degradation: 3, 1
- molybdenum cofactor biosynthesis: 2, 6
- Fluorobenzoate degradation: 2, 3
- Toluene degradation: 2, 3
- Pentose and glucuronate interconversions: 2, 2
- Caprolactam degradation: 2, 3
- Aminoacyl-tRNA biosynthesis: 2, 3
- Drug metabolism - other enzymes: 2, 2
- Butirosin and neomycin biosynthesis: 2, 1
- Ether lipid metabolism: 2, 1
- Styrene degradation: 2, 2
- Taurine and hypotaurine metabolism: 2, 2
- Carbon fixation in photosynthetic organisms: 2, 2
- Phenylpropanoid biosynthesis: 2, 1
- Cyanoamino acid metabolism: 2, 1
- D-Arginine and D-ornithine metabolism: 2, 1
- L-leucine degradation I: 2, 0
- pyoverdine I biosynthesis: 2, 0
- archaetidylserine and archaetidylethanolamine biosynthesis: 2, 0
- capsaicin biosynthesis: 2, 0
- Diterpenoid biosynthesis: 2, 0
- Polyketide sugar unit biosynthesis: 1, 1
- Ascorbate and aldarate metabolism: 1, 1
- Benzoate degradation: 1, 2
- Xylene degradation: 1, 2
- Galactose metabolism: 1, 2
- Kdo transfer to lipid IVA III (Chlamydia): 1, 4
- Geraniol degradation: 1, 1
- unsaturated, even numbered fatty acid beta-oxidation: 1, 1
- superpathway of seleno-compound metabolism: 1, 1
- N-Glycan biosynthesis: 1, 1
- Biosynthesis of unsaturated fatty acids: 1, 4
- enterobacterial common antigen biosynthesis: 1, 1
- S-methyl-5'-thioadenosine degradation III: 1, 1
- cyanate degradation: 1, 1
- Glycosphingolipid biosynthesis - ganglio series: 1, 1
- Starch and sucrose metabolism: 1, 2
- Inositol phosphate metabolism: 1, 2
- Streptomycin biosynthesis: 1, 2
- fatty acid beta-oxidation II (peroxisome): 1, 2
- superpathway of (Kdo)2-lipid A biosynthesis: 1, 3
- Biosynthesis of ansamycins: 1, 1
- Lysine degradation: 1, 1
- Tyrosine metabolism: 1, 0
- methylerythritol phosphate pathway I: 1, 0
- iron reduction and absorption: 1, 0
- 4-aminophenol degradation: 1, 0
- rubber biosynthesis: 1, 0
- gibberellin biosynthesis IV (Gibberella fujikuroi): 1, 0
- nitrate reduction I (denitrification): 1, 0
- poly(ribitol phosphate) wall teichoic acid biosynthesis I (B. subtilis): 1, 0
- L-leucine degradation V (oxidative Stickland reaction): 1, 0
- Bisphenol degradation: 1, 0
- L-lysine biosynthesis I: 1, 0
- superpathway of gibberellin biosynthesis: 1, 0
- oleoresin monoterpene volatiles biosynthesis: 1, 0
- Monoterpenoid biosynthesis: 1, 0
- formaldehyde assimilation I (serine pathway): 1, 0
- nitrogen fixation II (flavodoxin): 1, 0
- nitrite-dependent anaerobic methane oxidation: 1, 0

Biomass reaction Biomass Reaction: 0.4 Protein biosynthesis + 0.15 RNA transcription + 0.05 DNA replication + 0.05 Lipid + 0.2 Cell Wall polymer + 0.2 Cofactor Pool + 20 H2O + 20 ATP => Biomass + 20 ADP + 20 Phosphate